One subsystem of iEcun (maureencarey/paradigm), a genome-scale metabolic model of an organism or community that the file does not name: 4 reactions.
The model file names no subsystems; reactions are grouped by the subsystem or pathway that their identifiers have in BiGG, VMH, KEGG or MetaCyc, so a group may be only a fragment of its pathway.

reaction | equation | compartment | EC | gene rule | PMID
UDP N acetylglucosamine diphosphorylase | N-Acetyl-D-glucosamine 1-phosphate + H+ + UTP => Diphosphate + UDP-N-acetyl-D-galactosamine | cytoplasm | 2.7.7.23 | - | -
Chitin synthase | UDP-N-acetyl-D-galactosamine => Chitin monomer + H+ + UDP | cytoplasm | - | - | -
Glutamine synthetase | ATP + L-Glutamate + Ammonium => ADP + L-Glutamine + H+ + Phosphate | cytoplasm | 6.3.1.2 | - | -
Glutamate synthase  NADH2 | 2-Oxoglutarate + L-Glutamine + H+ + NADH => 2 L-Glutamate + NAD+ | cytoplasm | 1.4.1.14 | - | -

Subsystem: Glutamate metabolism